Cardiolipin Biosynthesis CL(10:0/14:1(9Z)/15:1(11Z)/23:1(11Z)) (SMP0003749, PW004547)

Organism: Saccharomyces cerevisiae
Category: Metabolite Pathway / Metabolic

Description:
The biosynthesis of cardiolipin (CL) begins in the endoplasmic reticulum. Glycerone phosphate interacts with an NADPH resulting in the release of NADP and glycerol 3-phosphate. Glycerol 3-phosphate reacts with glycerol-3-phosphate O-acyltransferase resulting in the release of 1-acyl-sn-glycerol 3-phosphate (lysophosphatidic acid or LysoPA). The resulting compound reacts with an acyl-CoA via lysophosphatidate acyltransferase, resulting in the release of a phosphatidic acid (PA or 1,2-diacyl-sn-glycerol 3-phosphate). Phosphatidic acid is transported to the mitochondrial outer membrane. Once in, it gets transported into the mitochondrial inner membrane. The phosphatidic acid reacts with cytidine triphosphate through a phosphatidate cytidyltransferase resulting in the release of a CDP-diacylglycerol (CDP-DG). The resulting compound reacts with a glycerol 3-phosphate through a CDP-diacylglycerol-glycerol-3-phosphate 3-phosphatidyltransferase resulting in the release of cytidine monophosphate and phosphatidylglycerophosphate (PGP). PGP reacts with phosphatidylglycerophosphatase GEP4 resulting in the release of phosphatidylglycerol (PG). PG reacts with a CDP-DG through a cardiolipin synthase resulting in the release of CL and cytidine monophosphate. Cardiolipin remodelling begins with the removal of an acyl chain to form 1-monolysocardiolipin (1-MLCL) via the lipase Cld1p. This is followed by the enzyme Taz1p transferring an acyl chain from a phospholipid (e.g. phosphatidylcholine) to reform cardiolipin.

Reactions and transport:
1. Hydrogen Ion + Glycerone phosphate + NADPH => NADP + Glycerol 3-phosphate
2. (2E)-Hexadecenoyl-CoA + Glycerol 3-phosphate => Coenzyme A + 1-palmitoylglycerol 3-phosphate; catalyst: Glycerol-3-phosphate O-acyltransferase (GPT2, SCT1)
3. Palmityl-CoA + 1-palmitoylglycerol 3-phosphate => Coenzyme A + PA(10:0/14:1(9Z)); catalyst: oleoyl-CoA: lysophosphatidate acyltransferase (LOA1, ALE1, TGL4, SLC1, TGL5)
4. Transport: PA(10:0/14:1(9Z)) [Endoplasmic Reticulum] => PA(10:0/14:1(9Z)) [Mitochondrial Outer Membrane]; transporter: ERMES COMPLEX (MMM1, MDM12, MDM10, MDM34)
5. Transport: PA(10:0/14:1(9Z)) [Mitochondrial Outer Membrane] => PA(10:0/14:1(9Z)) [Inner Membrane]; transporter: Ups1/Mdm35p heterodimer (UPS1, MDM35)
6. Cytidine triphosphate + PA(10:0/14:1(9Z)) + Hydrogen Ion => CDP-DG(10:0/14:1(9Z)) + Pyrophosphate; catalyst: Phosphatidate cytidylyltransferase (CDS1, TAM41); EC 2.7.7.41
7. CDP-DG(10:0/14:1(9Z)) + Glycerol 3-phosphate => Cytidine monophosphate + PGP(16:0/16:0) + Hydrogen Ion; catalyst: CDP-diacylglycerol--glycerol-3-phosphate 3-phosphatidyltransferase (PGS1); EC 2.7.8.5
8. Water + PGP(16:0/16:0) => PG(16:0/16:0) + Phosphate; catalyst: Phosphatidylglycerophosphatase GEP4, mitochondrial (GEP4); EC 3.1.3.27
9. CDP-DG(15:1(11Z)/23:1(11Z)) + PG(16:0/16:0) => Cytidine monophosphate + Hydrogen Ion + CL(10:0/14:1(9Z)/15:1(11Z)/23:1(11Z)); catalyst: Cardiolipin synthase (CMP-forming) (CRD1); EC 2.7.8.41
10. CL(10:0/14:1(9Z)/15:1(11Z)/23:1(11Z)) => CL(10:0/14:1(9Z)/15:1(11Z)/23:1(11Z)) (the change is not specified)
11. CL(10:0/14:1(9Z)/15:1(11Z)/23:1(11Z)) => 1-MLCL(0:0/16:0/16:0/16:0); catalyst: lipase Cldp1 (CENPK1137D_3078)
12. 1-MLCL(0:0/16:0/16:0/16:0) => 2-MLCL(16:0/16:0/16:0/0:0)
13. 2-MLCL(16:0/16:0/16:0/0:0) => 2-MLCL(16:0/16:0/16:0/0:0) (the change is not specified)
14. 2-MLCL(16:0/16:0/16:0/0:0) => CL(10:0/14:1(9Z)/15:1(11Z)/23:1(11Z)); catalyst: transacylase Taz1p (CENPK1137D_1833)

Proteins:
Glycerol-3-phosphate O-acyltransferase 2 (GPT2, P36148); Glycerol-3-phosphate O-acyltransferase 1 (SCT1, P32784); acyl-CoA:lyso-phospholipid acyltransferase (ALE1, Q08548); Probable 1-acyl-sn-glycerol-3-phosphate acyltransferase (SLC1, P33333); Lipase 4 (TGL4, P36165); Lysophosphatidic acid:oleoyl-CoA acyltransferase 1 (LOA1, Q06508); Lipase 5 (TGL5, Q12043); CDP-diacylglycerol--glycerol-3-phosphate 3-phosphatidyltransferase (PGS1, P25578); Phosphatidate cytidylyltransferase, mitochondrial (TAM41, P53230); Phosphatidylglycerophosphatase GEP4, mitochondrial (GEP4, P38812); Protein UPS1, mitochondrial (UPS1, Q05776); Mitochondrial distribution and morphology protein 34 (MDM34, P53083); Phosphatidate cytidylyltransferase (CDS1, P38221); Mitochondrial distribution and morphology protein 35 (MDM35, O60200); Maintenance of mitochondrial morphology protein 1 (MMM1, P41800); Mitochondrial distribution and morphology protein 10 (MDM10, P18409); Mitochondrial distribution and morphology protein 12 (MDM12, Q92328); Cardiolipin synthase (CMP-forming) (CRD1, Q07560); lipase Cldp1 (CENPK1137D_3078, N1P9W4); transacylase Taz1p (CENPK1137D_1833, N1NWI7)

Metabolites:
(2E)-Hexadecenoyl-CoA; 1-MLCL(0:0/16:0/16:0/16:0); 1-palmitoylglycerol 3-phosphate; 2-MLCL(16:0/16:0/16:0/0:0); CDP-DG(10:0/14:1(9Z)); CDP-DG(15:1(11Z)/23:1(11Z)); CL(10:0/14:1(9Z)/15:1(11Z)/23:1(11Z)); Coenzyme A; Cytidine monophosphate; Cytidine triphosphate; Glycerol 3-phosphate; Glycerone phosphate; Hydrogen Ion; NADP; NADPH; PA(10:0/14:1(9Z)); PG(16:0/16:0); PGP(16:0/16:0); Palmityl-CoA; Phosphate; Pyrophosphate; Water

References:
PMID 8196651, PMID 7961476, PMID 15210723, PMID 7476212, PMID 8789261, PMID 9169874, PMID 11544256, PMID 8196765, PMID 24374639, PMID 7608137, PMID 1332308, PMID 8972579, PMID 8203164